KBase model GCF_000016765.1: Purine metabolism
Organism: Rhizorhabdus wittichii RW1
40 reactions and 36 genes.
The model file names no subsystems; reactions are grouped by the subsystem or pathway that their identifiers have in BiGG, VMH, KEGG or MetaCyc, so a group may be only a fragment of its pathway.

1. hypoxanthine:NAD+ oxidoreductase (rxn01297_c0), EC 1.17.1.4
   H2O + NAD + HYXN <-> NADH + H+ + XAN  (cytosol)
   Genes: SWIT_RS25755

2. xanthine:NAD+ oxidoreductase (rxn01522_c0), EC 1.1.1.204, 1.17.1.4
   H2O + NAD + XAN -> NADH + H+ + Urate  (cytosol)
   Genes: SWIT_RS25755

3. XMP:pyrophosphate phosphoribosyltransferase (rxn01544_c0), EC 2.4.2.22, 2.4.2.8
   PRPP + XAN -> PPi + H+ + XMP  (cytosol)
   Genes: SWIT_RS12595

4. IMP:NAD+ oxidoreductase (rxn00834_c0), EC 1.1.1.205
   H2O + NAD + IMP <-> NADH + H+ + XMP  (cytosol)
   Genes: SWIT_RS02030

5. Xanthosine-5'-phosphate:ammonia ligase (AMP-forming) (rxn00916_c0), EC 6.3.4.1, 6.3.5.2
   ATP + NH3 + XMP -> PPi + AMP + 3 H+ + GMP  (cytosol)

6. ATP:GMP phosphotransferase (rxn00239_c0), EC 2.7.4.8
   ATP + H+ + GMP <-> ADP + GDP  (cytosol)
   Genes: SWIT_RS13735

7. guanosine-3',5'-bis(diphosphate) 3'-diphosphohydrolase (rxn00242_c0), EC 3.1.7.2
   H2O + Guanosine 3',5'-bis(diphosphate) -> PPi + GDP  (cytosol)
   Genes: SWIT_RS17840

8. ATP:AMP phosphotransferase (rxn00097_c0), EC 2.7.4.3
   ATP + AMP + H+ <-> 2 ADP  (cytosol)
   Genes: SWIT_RS06745

9. AMP phosphoribohydrolase (rxn00131_c0), EC 3.2.2.4
   H2O + AMP <-> ribose-5-phosphate + Adenine  (cytosol)
   Genes: SWIT_RS13520

10. 1-(5-Phospho-D-ribosyl)-5-amino-4-imidazolecarboxylate carboxy-lyase (rxn02938_c0), EC 4.1.1.21
   H+ + 5'-Phosphoribosyl-4-carboxy-5-aminoimidazole -> CO2 + AIR  (cytosol)
   Genes: (SWIT_RS15820 and SWIT_RS15825) or SWIT_RS15820 or SWIT_RS15825

11. 2-(Formamido)-N1-(5-phosphoribosyl)acetamidine cyclo-ligase (ADP-forming) (rxn02937_c0), EC 6.3.3.1
   ATP + 5'-Phosphoribosylformylglycinamidine <-> ADP + Phosphate + H+ + AIR  (cytosol)
   Genes: SWIT_RS00165

12. (S)-Ureidoglycolate:NADP+ oxidoreductase (rxn02103_c0), EC 1.1.1.154
   NADP + Ureidoglycolate <-> NADPH + H+ + Oxalurate  (cytosol)
   Genes: SWIT_RS15275

13. (S)-Ureidoglycolate:NAD+ oxidoreductase (rxn02102_c0), EC 1.1.1.154, 1.1.1.350
   NAD + Ureidoglycolate <-> NADH + H+ + Oxalurate  (cytosol)
   Genes: SWIT_RS15275

14. rxn04457 (rxn04457_c0)
   5-Hydroxy-2-oxo-4-ureido-2,5-dihydro-1H-imidazole-5-carboxylate -> CO2 + (R)-Allantoin  (cytosol)

15. 5-phosphoribosylamine:diphosphate phospho-alpha-D-ribosyltransferase (glutamate-amidating) (rxn00790_c0), EC 2.4.2.14
   H2O + L-Glutamine + PRPP -> PPi + L-Glutamate + H+ + 5-Phosphoribosylamine  (cytosol)
   Genes: SWIT_RS02945

16. 5-Phospho-D-ribosylamine:glycine ligase (ADP-forming) (rxn02895_c0), EC 6.3.4.13
   ATP + Glycine + 5-Phosphoribosylamine -> ADP + Phosphate + H+ + GAR  (cytosol)
   Genes: SWIT_RS15910

17. 10-Formyltetrahydrofolate:5'-phosphoribosylglycinamide formyltransferase (rxn03004_c0), EC 2.1.2.2
   10-Formyltetrahydrofolate + GAR <-> H+ + Tetrahydrofolate + N-Formyl-GAR  (cytosol)
   Genes: SWIT_RS00160 and SWIT_RS00150

18. 10-Formyltetrahydrofolate:5'-phosphoribosyl-5-amino-4-imidazolecarboxamide formyltransferase (rxn03137_c0), EC 2.1.2.3
   10-Formyltetrahydrofolate + AICAR <-> Tetrahydrofolate + FAICAR  (cytosol)
   Genes: SWIT_RS02250

19. IMP 1,2-hydrolase (decyclizing) (rxn00832_c0), EC 2.1.2.3, 3.5.4.10
   H2O + IMP <-> FAICAR  (cytosol)
   Genes: SWIT_RS02250

20. 5'-Phosphoribosylformylglycinamide:L-glutamine amido-ligase (ADP-forming) (rxn03084_c0), EC 6.3.5.3
   H2O + ATP + L-Glutamine + N-Formyl-GAR -> ADP + Phosphate + L-Glutamate + H+ + 5'-Phosphoribosylformylglycinamidine  (cytosol)
   Genes: SWIT_RS20060 and SWIT_RS02140 and SWIT_RS02145

21. ATP:GDP phosphotransferase (rxn00237_c0), EC 2.7.4.6
   ATP + GDP <-> ADP + GTP  (cytosol)
   Genes: SWIT_RS00145

22. IMP:L-aspartate ligase (GDP-forming) (rxn00838_c0), EC 6.3.4.4
   GTP + L-Aspartate + IMP -> Phosphate + GDP + 2 H+ + Adenylosuccinate  (cytosol)
   Genes: SWIT_RS23640

23. N6-(1,2-dicarboxyethyl)AMP AMP-lyase (fumarate-forming) (rxn00800_c0), EC 4.3.2.2
   Adenylosuccinate <-> AMP + Fumarate  (cytosol)
   Genes: SWIT_RS22605

24. 1-(5'-Phosphoribosyl)-5-amino-4-(N-succinocarboxamide)-imidazole AMP-lyase (rxn03136_c0), EC 4.3.2.2
   SAICAR <-> H+ + Fumarate + AICAR  (cytosol)
   Genes: SWIT_RS22605

25. ATP:(d)GMP phosphotransferase (rxn01509_c0), EC 2.7.4.12, 2.7.4.8
   ATP + H+ + dGMP <-> ADP + dGDP  (cytosol)
   Genes: SWIT_RS13735

26. ATP:dGDP phosphotransferase (rxn01353_c0), EC 2.7.4.6
   ATP + dGDP <-> ADP + dGTP  (cytosol)
   Genes: SWIT_RS00145

27. GMP:diphosphate 5-phospho-alpha-D-ribosyltransferase (rxn00915_c0), EC 2.4.2.22, 2.4.2.7, 2.4.2.8
   PRPP + Guanine -> PPi + H+ + GMP  (cytosol)
   Genes: SWIT_RS12595

28. 1-(5-Phosphoribosyl)-5-amino-4-carboxyimidazole:L-aspartate ligase (ADP-forming) (rxn03147_c0), EC 6.3.2.6
   ATP + L-Aspartate + 5'-Phosphoribosyl-4-carboxy-5-aminoimidazole -> ADP + Phosphate + H+ + SAICAR  (cytosol)
   Genes: SWIT_RS00515

29. ATP:IDP phosphotransferase (rxn00515_c0), EC 2.7.4.6
   ATP + IDP <-> ADP + ITP  (cytosol)
   Genes: SWIT_RS00145

30. ADPribose ribophosphohydrolase (rxn00775_c0), EC 3.6.1.-, 3.6.1.13, 3.6.1.21
   H2O + ADPribose -> AMP + 2 H+ + ribose-5-phosphate  (cytosol)
   Genes: SWIT_RS17425

31. 2'-Deoxyadenosine 5'-diphosphate:oxidized-thioredoxin 2'-oxidoreductase (rxn05231_c0), EC 1.17.4.1
   ADP + trdrd -> H2O + dADP + trdox  (cytosol)
   Genes: SWIT_RS07625 or SWIT_RS07615

32. ATP:dAMP phosphotransferase (rxn01127_c0), EC 2.7.4.11, 2.7.4.3
   ATP + H+ + dAMP <-> ADP + dADP  (cytosol)
   Genes: SWIT_RS06745

33. ATP:dADP phosphotransferase (rxn00839_c0), EC 2.7.4.6
   ATP + dADP <-> ADP + dATP  (cytosol)
   Genes: SWIT_RS00145

34. ATP:sulfate adenylyltransferase (rxn00379_c0), EC 2.7.7.4
   ATP + Sulfate <-> PPi + APS  (cytosol)
   Genes: SWIT_RS16865 or SWIT_RS16870

35. ATP:adenylylsulfate 3'-phosphotransferase (rxn00361_c0), EC 2.7.1.25
   ATP + APS <-> ADP + 3-phosphoadenylylsulfate + H+  (cytosol)
   Genes: SWIT_RS16870

36. ATP:GTP 3'-diphosphotransferase (rxn00303_c0), EC 2.7.6.5
   ATP + GTP <-> AMP + 2 H+ + Guanosine 5'-triphosphate,3'-diphosphate  (cytosol)
   Genes: SWIT_RS26655 or SWIT_RS17840

37. ATP diphosphate-lyase (cyclizing; 3',5'-cyclic-AMP-forming) (rxn00065_c0), EC 4.6.1.1
   ATP -> PPi + H+ + cAMP  (cytosol)
   Genes: (SWIT_RS22290 and SWIT_RS07480 and SWIT_RS00875 and SWIT_RS05610 and SWIT_RS01155 and SWIT_RS06295) or (SWIT_RS22290 and SWIT_RS07480 and SWIT_RS05610 and SWIT_RS01155 and SWIT_RS00875 and SWIT_RS06295)

38. 2'-Deoxyguanosine 5'-diphosphate:oxidized-thioredoxin 2'-oxidoreductase (rxn05233_c0), EC 1.17.4.1
   GDP + trdrd -> H2O + dGDP + trdox  (cytosol)
   Genes: SWIT_RS07625 or SWIT_RS07615

39. Deoxyadenosine aminohydrolase (rxn01858_c0), EC 3.5.4.4
   H2O + H+ + Deoxyadenosine -> NH3 + Deoxyinosine  (cytosol)
   Genes: SWIT_RS12590

40. Adenosine aminohydrolase (rxn01137_c0), EC 3.5.4.4
   H2O + H+ + Adenosine -> NH3 + Inosine  (cytosol)
   Genes: SWIT_RS12590

Genes: SWIT_RS22605, SWIT_RS25755, SWIT_RS16870, SWIT_RS17840, SWIT_RS06745, SWIT_RS13520, SWIT_RS15820, SWIT_RS15825, SWIT_RS15275, SWIT_RS02945, SWIT_RS00145, SWIT_RS23640, SWIT_RS13735, SWIT_RS12595, SWIT_RS00515, SWIT_RS02250, SWIT_RS17425, SWIT_RS15910, SWIT_RS07625, SWIT_RS07615, SWIT_RS16865, SWIT_RS26655, SWIT_RS22290, SWIT_RS07480, SWIT_RS00875, SWIT_RS05610, SWIT_RS01155, SWIT_RS06295, SWIT_RS00165, SWIT_RS02030, SWIT_RS20060, SWIT_RS02140, SWIT_RS02145, SWIT_RS00160, SWIT_RS00150, SWIT_RS12590